One subsystem of AGORA2 Helicobacter pylori CPY6271, a genome-scale metabolic model of Helicobacter pylori CPY6271, version 2.01: 11 reactions and 18 genes.
Reactions are grouped by the subsystem they have in other AGORA2 strains.

1. Amide hydrolase
   Amide + H2O <=> R total + Ammonium  (cytoplasm)
   Genes: AYS67_RS01355

2. cyclic 2,3-diphosphoglycerate synthase
   2,3-bisphosphonato-D-glycerate(5-) + ATP + H+ <=> ADP + Cyclic 2,3-bisphospho-D-glycerate + phosphate  (cytoplasm)
   Genes: AYS67_RS02150

3. D-Glyceraldehyde 3-phosphate phosphatase
   L-arginine + Glyceraldehyde 3-phosphate <=> H+ + L-N2-(2-Carboxyethyl)arginine + phosphate  (cytoplasm)
   Genes: WP_000346534.1 or AYS67_RS00855

4. Carboxylic Acid Dissociation, EC 4.2.1.1
   CO2 + H2O <=> H+ + Bicarbonate  (cytoplasm)
   Genes: AYS67_RS07370 or WP_001871592.1 or AYS67_RS06795 or WP_000643022.1 or WP_000650203.1

5. S-Adenosyl-L-Methionine:tRNA Guanine N7-Methyltransferase;, EC 2.1.1.33
   tRNA-Containing-N7-Methylguanine + S-Adenosyl-L-homocysteine + H+ <=> tRNA-Guanine + S-Adenosyl-L-methionine  (cytoplasm)
   Genes: WP_025445958.1 or WP_000278656.1

6. Aminoacyl-tRNA Aminoacylhydrolase, EC 3.1.1.29
   N-Substituted-Aminoacyl-tRNA + H2O => N-Substituted-Amino-Acid + tRNA  (cytoplasm)
   Genes: AYS67_RS00120

7. alcohol:NAD+ oxidoreductase
   2-Hydroxymethylnaphthalene + NAD+ <=> 2-Naphthaldehyde + H+ + NADH  (cytoplasm)
   Genes: AYS67_RS03965

8. alcohol:NAD+ oxidoreductase
   1-Hydroxymethylnaphthalene + NAD+ <=> 1-Naphthaldehyde + H+ + NADH  (cytoplasm)
   Genes: AYS67_RS03965

9. primary_alcohol:NAD+ oxidoreductase
   Primary alcohol + NAD+ <=> Aldehyde + H+ + NADH  (cytoplasm)
   Genes: AYS67_RS03965

10. Peroxidase (Multiple Substrates), EC 1.11.1.21, 1.11.1.6, 1.11.1.7
   Hydrogen peroxide + methanol => formaldehyde + 2 H2O  (cytoplasm)
   Genes: AYS67_RS01975 or WP_000719557.1 or WP_000247311.1 or AYS67_RS01930 or WP_000961635.1

11. Secondary_alcohol:NAD+ oxidoreductase
   Secondary alcohol + NAD+ <=> H+ + Ketone + NADH  (cytoplasm)
   Genes: AYS67_RS03965

Subsystem: Miscellaneous